A KEGG organism pathway
Organism: Prevotella melaninogenica (Prokaryotes > Bacteria > Bacteroidota > Prevotella)
Projected from a reference pathway through KEGG orthologs, so not all of it need apply to this organism.

Reaction sequence 1:
Step 1: L-Aspartate => 4-Phospho-L-aspartate. ATP + L-Aspartate <=> ADP + 4-Phospho-L-aspartate (R00480, EC 2.7.2.4). Catalysed by aspartate kinase: HMPREF0659_A6515; bifunctional aspartokinase / homoserine dehydrogenase 1: HMPREF0659_A6944.
Step 2: 4-Phospho-L-aspartate => L-Aspartate 4-semialdehyde. L-Aspartate 4-semialdehyde + Orthophosphate + NADP+ <=> 4-Phospho-L-aspartate + NADPH + H+ (R02291, EC 1.2.1.11). Catalysed by aspartate-semialdehyde dehydrogenase: asd (HMPREF0659_A6165).
Step 3: L-Aspartate 4-semialdehyde => (2S,4S)-4-Hydroxy-2,3,4,5-tetrahydrodipicolinate. L-Aspartate 4-semialdehyde + Pyruvate <=> (2S,4S)-4-Hydroxy-2,3,4,5-tetrahydrodipicolinate + H2O (R10147, EC 4.3.3.7). Catalysed by 4-hydroxy-tetrahydrodipicolinate synthase: dapA (HMPREF0659_A6932).
Step 4: (2S,4S)-4-Hydroxy-2,3,4,5-tetrahydrodipicolinate => 2,3,4,5-Tetrahydrodipicolinate. 2,3,4,5-Tetrahydrodipicolinate + NAD+ + H2O <=> (2S,4S)-4-Hydroxy-2,3,4,5-tetrahydrodipicolinate + NADH + H+ (R04198, EC 1.17.1.8). Catalysed by 4-hydroxy-tetrahydrodipicolinate reductase: dapB (HMPREF0659_A5067). Alternatively: 2,3,4,5-Tetrahydrodipicolinate + NADP+ + H2O <=> (2S,4S)-4-Hydroxy-2,3,4,5-tetrahydrodipicolinate + NADPH + H+ (R04199, EC 1.17.1.8). Catalysed by 4-hydroxy-tetrahydrodipicolinate reductase: dapB.
Step 5: 2,3,4,5-Tetrahydrodipicolinate => L-2-Amino-6-oxoheptanedioate. L-2-Amino-6-oxoheptanedioate <=> 2,3,4,5-Tetrahydrodipicolinate + H2O (R04336). Non-enzymatic.
Step 6: L-2-Amino-6-oxoheptanedioate => meso-2,6-Diaminoheptanedioate. meso-2,6-Diaminoheptanedioate + NADP+ + H2O <=> L-2-Amino-6-oxoheptanedioate + Ammonia + NADPH + H+ (R02755, EC 1.4.1.16). Catalysed by diaminopimelate dehydrogenase: HMPREF0659_A6106.
Step 7: meso-2,6-Diaminoheptanedioate => L-Lysine. meso-2,6-Diaminoheptanedioate <=> L-Lysine + CO2 (R00451, EC 4.1.1.20). Catalysed by diaminopimelate decarboxylase: HMPREF0659_A5894, lysA (HMPREF0659_A6514).

Reaction sequence 2:
Step 1: 3-Phospho-D-glycerate <=> 3-Phosphonooxypyruvate. 3-Phospho-D-glycerate + NAD+ <=> 3-Phosphonooxypyruvate + NADH + H+ (R01513, EC 1.1.1.95). Catalysed by D-3-phosphoglycerate dehydrogenase / 2-oxoglutarate reductase: pdxB (HMPREF0659_A6812).
Step 2: 3-Phosphonooxypyruvate <=> O-Phospho-L-serine. O-Phospho-L-serine + 2-Oxoglutarate <=> 3-Phosphonooxypyruvate + L-Glutamate (R04173, EC 2.6.1.52). Catalysed by phosphoserine aminotransferase: serC (HMPREF0659_A6813).
Step 3: O-Phospho-L-serine => L-Serine. O-Phospho-L-serine + H2O <=> L-Serine + Orthophosphate (R00582, EC 3.1.3.3). Catalysed by phosphoserine phosphatase: serB (HMPREF0659_A5608).

Reaction sequence 3:
Step 1: L-Serine => O-Acetyl-L-serine. L-Serine + Acetyl-CoA <=> O-Acetyl-L-serine + CoA (R00586, EC 2.3.1.30). Catalysed by serine O-acetyltransferase: HMPREF0659_A5906, HMPREF0659_A6749.
Step 2: O-Acetyl-L-serine + Hydrogen sulfide => L-Cysteine. O-Acetyl-L-serine + Hydrogen sulfide <=> L-Cysteine + Acetate (R00897, EC 2.5.1.47). Catalysed by cysteine synthase: cysK (HMPREF0659_A6111).

Reaction sequence 4 (genes listed for only part of it):
Step 1: L-Aspartate => 4-Phospho-L-aspartate. Reaction R00480 (HMPREF0659_A6515, HMPREF0659_A6944), as in step 1 of reaction sequence 1.
Step 2: 4-Phospho-L-aspartate => L-Aspartate 4-semialdehyde. Reaction R02291 (asd), as in step 2 of reaction sequence 1.
Step 3: L-Aspartate 4-semialdehyde => L-Homoserine. L-Homoserine + NAD+ <=> L-Aspartate 4-semialdehyde + NADH + H+ (R01773, EC 1.1.1.3). Catalysed by bifunctional aspartokinase / homoserine dehydrogenase 1: HMPREF0659_A6944. Alternatively: L-Homoserine + NADP+ <=> L-Aspartate 4-semialdehyde + NADPH + H+ (R01775, EC 1.1.1.3). Catalysed by bifunctional aspartokinase / homoserine dehydrogenase 1: HMPREF0659_A6944.
Step 4: L-Homoserine => O-Succinyl-L-homoserine. Succinyl-CoA + L-Homoserine <=> CoA + O-Succinyl-L-homoserine (R01777, EC 2.3.1.46). Catalysed by homoserine O-succinyltransferase/O-acetyltransferase: metA (HMPREF0659_A6590).
Step 5: O-Succinyl-L-homoserine => L-Cystathionine. Reaction R03260. No gene is listed for this step.
Step 6: From the product of step 3: L-Homoserine => O-Phospho-L-homoserine. Reaction R01771. No gene is listed for this step.
Step 7: O-Phospho-L-homoserine => L-Cystathionine. Reaction R13363. No gene is listed for this step.
Step 8: L-Cystathionine => L-Homocysteine. L-Cystathionine + H2O <=> L-Homocysteine + Ammonia + Pyruvate (R01286, EC 4.4.1.13). Catalysed by cysteine-S-conjugate beta-lyase: HMPREF0659_A5992.
Step 9: L-Homocysteine => L-Methionine. 5-Methyltetrahydrofolate + L-Homocysteine <=> Tetrahydrofolate + L-Methionine (R00946, EC 2.1.1.13). Catalysed by 5-methyltetrahydrofolate--homocysteine methyltransferase: metH (HMPREF0659_A6783).

Reaction sequence 5 (genes listed for only part of it):
Step 1: Phosphoenolpyruvate + D-Erythrose 4-phosphate => 2-Dehydro-3-deoxy-D-arabino-heptonate 7-phosphate. Reaction R01826. No gene is listed for this step.
Step 2: 2-Dehydro-3-deoxy-D-arabino-heptonate 7-phosphate => 3-Dehydroquinate. 2-Dehydro-3-deoxy-D-arabino-heptonate 7-phosphate <=> 3-Dehydroquinate + Orthophosphate (R03083, EC 4.2.3.4). Catalysed by 3-dehydroquinate synthase: aroB (HMPREF0659_A7146).
Step 3: 3-Dehydroquinate => 3-Dehydroshikimate. 3-Dehydroquinate <=> 3-Dehydroshikimate + H2O (R03084, EC 4.2.1.10). Catalysed by 3-dehydroquinate dehydratase II: aroQ (HMPREF0659_A6335).
Step 4: 3-Dehydroshikimate => Shikimate. Reaction R02413. No gene is listed for this step.
Step 5: Shikimate => Shikimate 3-phosphate. ATP + Shikimate <=> ADP + Shikimate 3-phosphate (R02412, EC 2.7.1.71). Catalysed by shikimate kinase: aroK (HMPREF0659_A5135).
Step 6: Shikimate 3-phosphate => 5-O-(1-Carboxyvinyl)-3-phosphoshikimate. Phosphoenolpyruvate + Shikimate 3-phosphate <=> Orthophosphate + 5-O-(1-Carboxyvinyl)-3-phosphoshikimate (R03460, EC 2.5.1.19). Catalysed by 3-phosphoshikimate 1-carboxyvinyltransferase: HMPREF0659_A5455.
Step 7: 5-O-(1-Carboxyvinyl)-3-phosphoshikimate => Chorismate. 5-O-(1-Carboxyvinyl)-3-phosphoshikimate <=> Chorismate + Orthophosphate (R01714, EC 4.2.3.5). Catalysed by chorismate synthase: aroC (HMPREF0659_A5519).

Reaction sequence 6 (genes listed for only part of it):
Step 1: Glycerone phosphate <=> D-Glyceraldehyde 3-phosphate. Reaction R01015. No gene is listed for this step.
Step 2: D-Glyceraldehyde 3-phosphate <=> 3-Phospho-D-glyceroyl phosphate. D-Glyceraldehyde 3-phosphate + Orthophosphate + NAD+ <=> 3-Phospho-D-glyceroyl phosphate + NADH + H+ (R01061, EC 1.2.1.12). Catalysed by glyceraldehyde 3-phosphate dehydrogenase (phosphorylating): gap (HMPREF0659_A5935).
Step 3: 3-Phospho-D-glyceroyl phosphate <=> 3-Phospho-D-glycerate. ATP + 3-Phospho-D-glycerate <=> ADP + 3-Phospho-D-glyceroyl phosphate (R01512, EC 2.7.2.3). Catalysed by phosphoglycerate kinase: pgk (HMPREF0659_A6964).
Step 4: 3-Phospho-D-glycerate <=> 2-Phospho-D-glycerate. 2-Phospho-D-glycerate <=> 3-Phospho-D-glycerate (R01518, EC 5.4.2.12). Catalysed by 2,3-bisphosphoglycerate-independent phosphoglycerate mutase: gpmI (HMPREF0659_A5189).
Step 5: 2-Phospho-D-glycerate <=> Phosphoenolpyruvate. 2-Phospho-D-glycerate <=> Phosphoenolpyruvate + H2O (R00658, EC 4.2.1.11). Catalysed by enolase 1/2/3: eno (HMPREF0659_A5778).
Step 6: Phosphoenolpyruvate => Pyruvate. ATP + Pyruvate <=> ADP + Phosphoenolpyruvate (R00200, EC 2.7.1.40). Catalysed by pyruvate kinase: pyk (HMPREF0659_A6470).

Reaction sequence 7 (genes listed for only part of it):
Step 1: D-Fructose 6-phosphate + D-Glyceraldehyde 3-phosphate <=> D-Erythrose 4-phosphate + D-Xylulose 5-phosphate (R01067, EC 2.2.1.1). Catalysed by transketolase: HMPREF0659_A6472.
Step 2: D-Erythrose 4-phosphate + D-Fructose 6-phosphate <=> Sedoheptulose 7-phosphate + D-Glyceraldehyde 3-phosphate. Reaction R08575. No gene is listed for this step.
Step 3: Sedoheptulose 7-phosphate + D-Glyceraldehyde 3-phosphate <=> D-Ribose 5-phosphate + D-Xylulose 5-phosphate (R01641, EC 2.2.1.1). Catalysed by transketolase: HMPREF0659_A6472.
Step 4: D-Xylulose 5-phosphate <=> D-Ribulose 5-phosphate. D-Ribulose 5-phosphate <=> D-Xylulose 5-phosphate (R01529, EC 5.1.3.1). Catalysed by ribulose-phosphate 3-epimerase: rpe (HMPREF0659_A5924).
Step 5: D-Ribulose 5-phosphate <=> D-Ribose 5-phosphate. D-Ribose 5-phosphate <=> D-Ribulose 5-phosphate (R01056, EC 5.3.1.6). Catalysed by ribose 5-phosphate isomerase B: rpiB (HMPREF0659_A6471).

Reaction sequence 8 (genes listed for only part of it):
Step 1: D-Ribulose 5-phosphate + Formaldehyde <=> D-arabino-Hex-3-ulose 6-phosphate. Reaction R05338. No gene is listed for this step.
Step 2: D-arabino-Hex-3-ulose 6-phosphate <=> D-Fructose 6-phosphate. Reaction R05339. No gene is listed for this step.
Step 3: D-Fructose 6-phosphate <=> D-Fructose 1,6-bisphosphate. ATP + D-Fructose 6-phosphate <=> ADP + D-Fructose 1,6-bisphosphate (R00756, EC 2.7.1.11). Catalysed by 6-phosphofructokinase 1: pfkA (HMPREF0659_A6485).
Step 4: D-Fructose 1,6-bisphosphate <=> D-Glyceraldehyde 3-phosphate. D-Fructose 1,6-bisphosphate <=> Glycerone phosphate + D-Glyceraldehyde 3-phosphate (R01068, EC 4.1.2.13). Catalysed by fructose-bisphosphate aldolase, class II: fba (HMPREF0659_A5379).

Further reactions:
3-Methyl-2-oxobutanoic acid <=> L-Valine. L-Valine + 2-Oxoglutarate <=> 3-Methyl-2-oxobutanoic acid + L-Glutamate (R01214, EC 2.6.1.42). Catalysed by branched-chain amino acid aminotransferase: ilvE (HMPREF0659_A5829).
(S)-3-Methyl-2-oxopentanoic acid <=> L-Isoleucine. L-Isoleucine + 2-Oxoglutarate <=> (S)-3-Methyl-2-oxopentanoic acid + L-Glutamate (R02199, EC 2.6.1.42). Catalysed by branched-chain amino acid aminotransferase: ilvE.
L-Methionine => S-Adenosyl-L-methionine. Orthophosphate + Diphosphate + S-Adenosyl-L-methionine <=> ATP + L-Methionine + H2O (R00177, EC 2.5.1.6). Catalysed by S-adenosylmethionine synthetase: metK (HMPREF0659_A6331).
S-Ribosyl-L-homocysteine => L-Homocysteine. S-Ribosyl-L-homocysteine <=> (S)-4,5-Dihydroxypentane-2,3-dione + L-Homocysteine (R01291, EC 4.4.1.21). Catalysed by S-ribosylhomocysteine lyase: luxS (HMPREF0659_A7345).
Chorismate => Anthranilate. Chorismate + Ammonia <=> Anthranilate + Pyruvate + H2O (R00985, EC 4.1.3.27). Catalysed by anthranilate synthase component II: HMPREF0659_A5927.
Chorismate => Anthranilate. Chorismate + L-Glutamine <=> Anthranilate + Pyruvate + L-Glutamate (R00986, EC 4.1.3.27). Catalysed by anthranilate synthase component II: HMPREF0659_A5927.
N-(5-Phospho-D-ribosyl)anthranilate <=> 1-(2-Carboxyphenylamino)-1-deoxy-D-ribulose 5-phosphate (R03509, EC 5.3.1.24). Catalysed by phosphoribosylanthranilate isomerase: HMPREF0659_A5926.
Indoleglycerol phosphate => L-Tryptophan. L-Serine + Indoleglycerol phosphate <=> L-Tryptophan + D-Glyceraldehyde 3-phosphate + H2O (R02722, EC 4.2.1.20). Catalysed by tryptophan synthase beta chain: HMPREF0659_A6903.
Chorismate <=> Prephenate (R01715, EC 5.4.99.5). Catalysed by chorismate mutase: HMPREF0659_A5512.
Phenylpyruvate => L-Phenylalanine. L-Phenylalanine + 2-Oxoglutarate <=> Phenylpyruvate + L-Glutamate (R00694, EC 2.6.1.1, 2.6.1.9). Catalysed by aspartate aminotransferase: HMPREF0659_A5403, HMPREF0659_A6793; histidinol-phosphate aminotransferase: hisC (HMPREF0659_A6790).
3-(4-Hydroxyphenyl)pyruvate => L-Tyrosine. L-Tyrosine + 2-Oxoglutarate <=> 3-(4-Hydroxyphenyl)pyruvate + L-Glutamate (R00734, EC 2.6.1.1, 2.6.1.9). Catalysed by aspartate aminotransferase: HMPREF0659_A5403, HMPREF0659_A6793; histidinol-phosphate aminotransferase: hisC.
D-Ribose 5-phosphate => 5-Phospho-alpha-D-ribose 1-diphosphate. ATP + D-Ribose 5-phosphate <=> AMP + 5-Phospho-alpha-D-ribose 1-diphosphate (R01049, EC 2.7.6.1). Catalysed by ribose-phosphate pyrophosphokinase: prs (HMPREF0659_A6685).
3-(Imidazol-4-yl)-2-oxopropyl phosphate => L-Histidinol phosphate. L-Histidinol phosphate + 2-Oxoglutarate <=> 3-(Imidazol-4-yl)-2-oxopropyl phosphate + L-Glutamate (R03243, EC 2.6.1.9). Catalysed by histidinol-phosphate aminotransferase: hisC.
Pyruvate => Oxaloacetate. ATP + Pyruvate + HCO3- <=> ADP + Orthophosphate + Oxaloacetate (R00344, EC 6.4.1.1). Catalysed by pyruvate carboxylase subunit B: HMPREF0659_A6986.
L-Aspartate <=> Oxaloacetate. L-Aspartate + 2-Oxoglutarate <=> Oxaloacetate + L-Glutamate (R00355, EC 2.6.1.1). Catalysed by aspartate aminotransferase: HMPREF0659_A5403, HMPREF0659_A6793.
L-Aspartate => L-Asparagine. ATP + L-Aspartate + Ammonia <=> AMP + Diphosphate + L-Asparagine (R00483, EC 6.3.1.1). Catalysed by aspartate--ammonia ligase: asnA (HMPREF0659_A5982).
L-Glutamate => L-Glutamine. ATP + L-Glutamate + Ammonia <=> ADP + Orthophosphate + L-Glutamine (R00253, EC 6.3.1.2). Catalysed by glutamine synthetase: glnA (HMPREF0659_A5221), HMPREF0659_A5527.
L-Glutamine => L-Glutamate. 2 L-Glutamate + NADP+ <=> L-Glutamine + 2-Oxoglutarate + NADPH + H+ (R00114, EC 1.4.1.13). Catalysed by glutamate synthase (NADPH) small chain: gltA (HMPREF0659_A6962).
Glycine <=> L-Serine. 5,10-Methylenetetrahydrofolate + Glycine + H2O <=> Tetrahydrofolate + L-Serine (R00945, EC 2.1.2.1). Catalysed by glycine hydroxymethyltransferase: glyA (HMPREF0659_A5624).
L-Serine => Pyruvate. L-Serine <=> Pyruvate + Ammonia (R00220, EC 4.3.1.17). Catalysed by L-serine dehydratase: HMPREF0659_A5807.
O-Phospho-L-serine => L-Cysteine. O-Phospho-L-serine + Hydrogen sulfide <=> L-Cysteine + Orthophosphate (R07274, EC 2.5.1.47). Catalysed by cysteine synthase: cysK.
L-Leucine <=> 4-Methyl-2-oxopentanoate. L-Leucine + 2-Oxoglutarate <=> 4-Methyl-2-oxopentanoate + L-Glutamate (R01090, EC 2.6.1.42). Catalysed by branched-chain amino acid aminotransferase: ilvE.

Name of this pathway: Biosynthesis of amino acids - Prevotella melaninogenica
KEGG pathway pmz01230
Class: Pathway map

Modules complete in this genome:
Lysine biosynthesis, DAP dehydrogenase pathway, aspartate => lysine (M00526)
Serine biosynthesis, glycerate-3P => serine (M00020)
Cysteine biosynthesis, serine => cysteine (M00021)
PRPP biosynthesis, ribose-5P => PRPP (M00005)
